Pathway: Nitrogen metabolism - Xanthomonas hortorum
KEGG pathway xhr00910
Organism: Xanthomonas hortorum (Prokaryotes > Bacteria > other Gammaproteobacteria > Xanthomonas)
Genes are placed on KEGG's reference pathway by orthology. The organism may not use every step.
Class: Metabolism > Energy metabolism

Assimilatory nitrate reduction, nitrate => ammonia (module M00531, complete in this genome):
Step 1: Nitrate <=> Nitrite. Nitrite + Acceptor + H2O <=> Nitrate + Reduced acceptor (R00798, EC 1.7.99.-). Catalysed by assimilatory nitrate reductase catalytic subunit: XJ27_03620.
Step 2: Nitrite => Ammonia. Ammonia + 3 NAD+ + 2 H2O <=> Nitrite + 3 NADH + 3 H+ (R00787, EC 1.7.1.4). Catalysed by nitrite reductase [NAD(P)H] small subunit: XJ27_03615; nitrite reductase [NAD(P)H] large subunit: XJ27_03610. Alternatively: Ammonia + 3 NADP+ + 2 H2O <=> Nitrite + 3 NADPH + 3 H+ (R00789, EC 1.7.1.4). Catalysed by nitrite reductase [NAD(P)H] small subunit: XJ27_03615; nitrite reductase [NAD(P)H] large subunit: XJ27_03610.

Further reactions:
Ammonia => L-Glutamine. ATP + L-Glutamate + Ammonia <=> ADP + Orthophosphate + L-Glutamine (R00253, EC 6.3.1.2). Catalysed by glutamine synthetase: XJ27_06125, XJ27_06135, XJ27_16705.
L-Glutamate <=> Ammonia. L-Glutamate + NAD+ + H2O <=> 2-Oxoglutarate + Ammonia + NADH + H+ (R00243, EC 1.4.1.2). Catalysed by glutamate dehydrogenase: XJ27_06280.
L-Glutamate <=> Ammonia. L-Glutamate + NADP+ + H2O <=> 2-Oxoglutarate + Ammonia + NADPH + H+ (R00248, EC 1.4.1.13). Catalysed by glutamate synthase (NADPH) large chain: XJ27_15775; glutamate synthase (NADPH) small chain: XJ27_15770.
L-Glutamine => L-Glutamate. 2 L-Glutamate + NADP+ <=> L-Glutamine + 2-Oxoglutarate + NADPH + H+ (R00114, EC 1.4.1.13). Catalysed by glutamate synthase (NADPH) large chain: XJ27_15775; glutamate synthase (NADPH) small chain: XJ27_15770.
CO2 => HCO3-. HCO3- + H+ <=> CO2 + H2O (R10092, EC 4.2.1.1). Catalysed by carbonic anhydrase: XJ27_01230, XJ27_01365, XJ27_07690.
2-Nitropropane => Nitrite. Ethylnitronate + Oxygen + Reduced FMN <=> Acetaldehyde + Nitrite + FMN + H2O (R00025, EC 1.13.12.16). Catalysed by nitronate monooxygenase: XJ27_08680.

Other genes on the map:
XJ27_03605: MFS transporter [K02575]

Modules complete in this genome:
Assimilatory nitrate reduction, nitrate => ammonia (M00531)
